Fatty Acid Degradation in Anaerostipes hadrus 2 (metagenomic species pangenome msp_0554)
Subsystem of Gut microbiome atlas model msp_0554, a genome-scale metabolic model of Anaerostipes hadrus 2 (metagenomic species pangenome msp_0554). It holds 9 reactions.
The model file names no subsystems; reactions are grouped by the subsystem or pathway that their identifiers have in BiGG, VMH, KEGG or MetaCyc, so a group may be only a fragment of its pathway.

1. Palmitoyl-CoA:oxygen 2-oxidoreductase (rxn00946), EC 1.3.3.6, 1.3.99.3, 1.3.99.13, 1.3.99.-
   FADH2 + (2E)-Hexadecenoyl-CoA -> FAD + Palmitoyl-CoA  (cytosol)

2. (S)-3-Hydroxybutanoyl-CoA hydro-lyase (rxn02167), EC 4.2.1.17
   (S)-3-Hydroxybutyryl-CoA <-> H2O + Crotonyl-CoA  (cytosol)

3. Butanoyl-CoA:oxygen 2-oxidoreductase (rxn00872), EC 1.3.3.6, 1.3.99.2, 1.3.99.3, 1.3.99.-
   Crotonyl-CoA + FADH2 -> FAD + Butyryl-CoA  (cytosol)

4. Octanoyl-CoA:oxygen 2-oxidoreductase (rxn02679), EC 1.3.3.6, 1.3.99.3, 1.3.99.13, 1.3.99.-
   FADH2 + (2E)-Octenoyl-CoA -> FAD + Octanoyl-CoA  (cytosol)

5. Lauroyl-CoA:(acceptor) 2,3-oxidoreductase (rxn02720), EC 1.3.3.6, 1.3.99.3, 1.3.99.13, 1.3.99.-
   FADH2 + (2E)-Dodecenoyl-CoA -> FAD + Lauroyl-CoA  (cytosol)

6. Tetradecanoyl-CoA:(acceptor) 2,3-oxidoreductase (rxn02803), EC 1.3.3.6, 1.3.99.3, 1.3.99.13, 1.3.99.-
   FADH2 + (2E)-Tetradecenoyl-CoA -> FAD + Myristoyl-CoA  (cytosol)

7. Hexanoyl-CoA:(acceptor) 2,3-oxidoreductase (rxn03251), EC 1.3.3.6, 1.3.99.2, 1.3.99.3, 1.3.99.13, 1.3.99.-
   FADH2 + (2E)-Hexenoyl-CoA -> FAD + Hexanoyl-CoA  (cytosol)

8. Decanoyl-CoA:(acceptor) 2,3-oxidoreductase (rxn03253), EC 1.3.3.6, 1.3.99.3, 1.3.99.13, 1.3.99.-
   FADH2 + (2E)-Decenoyl-CoA -> FAD + Decanoyl-CoA  (cytosol)

9. primary_alcohol:NAD+ oxidoreductase (rxn05871), EC 1.1.1.1, 1.1.1.71
   NADH + H+ + RCHO -> NAD + 1-Alcohol  (cytosol)